One subsystem of SRR9220051.asm1 (Gibbons-Lab/2021_microbiome_course_data), a genome-scale metabolic model of an organism or community that the file does not name: 3 reactions and 4 genes.
The model file names no subsystems; reactions are grouped by the subsystem or pathway that their identifiers have in BiGG, VMH, KEGG or MetaCyc, so a group may be only a fragment of its pathway.

- D Galactosamine C6H13NO5 [periplasm] + Phosphoenolpyruvate [cytosol] → D Galactosamine 6 phosphate C6H14NO8P [cytosol] + Pyruvate [cytosol]. D Galactosamine transport via PEPPyr  periplasm, encoded by k141_77_77 and k141_77_78 and k141_84_38.
- D Galactosamine 6 phosphate C6H14NO8P + H2O → Ammonium + D-Tagatose 6-phosphate in the cytosol. N Acetyl D Galactosamine 6 phosphate isomerase (EC 5.3.1.-), encoded by k141_77_76.
- H2O + Raffinose → D-Fructose + Melibiose in the periplasm. Raffinose hydrolase (EC 3.2.1.26), no gene assigned.

Genes: k141_77_76, k141_77_77, k141_77_78, k141_84_38

Subsystem: Alternate Carbon source